One subsystem of 817.86 (emmamglass/PATHGENN), a genome-scale metabolic model of Bacteroides fragilis: 73 reactions and 95 genes.
The model file names no subsystems; reactions are grouped by the subsystem or pathway that their identifiers have in BiGG, VMH, KEGG or MetaCyc, so a group may be only a fragment of its pathway.
The model names genes by KEGG entries, such as bfr:BF2166. These are probably homologs, not this organism's own genes.

1. Gtp Diphosphokinase, EC 2.7.6.5
   ATP + GTP <-> AMP + Guanosine 5'-triphosphate,3'-diphosphate + 2 H+  (cytosol)
   Genes: bfr:BF2166 or bfs:BF9343_0658

2. Guanosine-5'-Triphosphate,3'-Diphosphate Pyrophosphatase, EC 3.6.1.11, 3.6.1.40
   H2O + Guanosine 5'-triphosphate,3'-diphosphate -> Phosphate + H+ + Guanosine 3',5'-bis(diphosphate)  (cytosol)
   Genes: top:TOPB45_0837 or tav:G4V39_10830 or bfr:BF2646 or tid:Thein_0147

3. Guanosine-3',5'-bis(diphosphate) 3'-pyrophosphohydrolase, EC 3.1.7.2
   Guanosine 3',5'-bis(diphosphate) + H2O -> PPi + GDP  (cytosol)
   Genes: bfr:BF2166 or bfs:BF9343_0658

4. 5'-Nucleotidase, EC 3.1.3.5
   H2O + AMP -> Adenosine + Phosphate  (cytosol)
   Genes: ibu:IB211_02953c or dun:FDZ78_08885 or bfr:BF0770 or bfg:BF638R_0634 or bfr:BF0565 or pdi:BDI_1439

5. Purine Nucleoside Phosphorylase, EC 2.4.2.1
   Phosphate + Adenosine <-> Adenine + Ribose 1-phosphate  (cytosol)
   Genes: bfr:BF3453

6. ADENPRIBOSYLTRAN-RXN, EC 2.4.2.7, 2.4.2.8
   PRPP + Adenine -> PPi + AMP + H+  (cytosol)
   Genes: bfr:BF0099 or bfr:BF1119 or paeu:BN889_05176

7. Amp Phosphoribohydrolase, EC 3.2.2.4
   H2O + AMP <-> alpha-D-Ribose 5-phosphate + Adenine  (cytosol)
   Genes: bfr:BF2395

8. Deoxyadenosine:orthophosphate ribosyltransferase, EC 2.4.2.1
   Adenine + deoxyribose-1-phosphate -> Phosphate + Deoxyadenosine  (cytosol)
   Genes: bfr:BF3453

9. Inosine:Phosphate Alpha-D-Ribosyltransferase, EC 2.4.2.1, 2.4.2.15
   HYXN + Ribose 1-phosphate -> Phosphate + Inosine  (cytosol)
   Genes: bfr:BF3453

10. 5'-AMP nucleotidase, EC 3.1.3.5, 3.1.3.99
   IMP + H2O <-> Inosine + Phosphate  (cytosol)
   Genes: ibu:IB211_02953c or dun:FDZ78_08885 or bfr:BF0770 or bfg:BF638R_0634 or bfr:BF0565 or pdi:BDI_1439

11. Xanthosine:Orthophosphate Ribosyltransferase, EC 2.4.2.-, 2.4.2.1
   XAN + Ribose 1-phosphate -> Phosphate + Xanthosine  (cytosol)
   Genes: bfr:BF3453

12. Purine Nucleoside Phosphorylase, EC 2.4.2.1, 2.4.2.15
   Guanine + Ribose 1-phosphate -> Phosphate + Guanosine  (cytosol)
   Genes: bfr:BF3453

13. 5'-AMP nucleotidase, EC 3.1.3.5
   GMP + H2O <-> Guanosine + Phosphate  (cytosol)
   Genes: ibu:IB211_02953c or dun:FDZ78_08885 or bfr:BF0770 or bfg:BF638R_0634 or bfr:BF0565 or pdi:BDI_1439

14. 2'-Deoxyadenosine 5'-monophosphate phosphohydrolase, EC 3.1.3.5
   dAMP + H2O -> Deoxyadenosine + Phosphate  (cytosol)
   Genes: ibu:IB211_02953c or dun:FDZ78_08885 or bfr:BF0770 or bfg:BF638R_0634 or bfr:BF0565 or pdi:BDI_1439

15. 2'-Deoxyguanosine 5'-diphosphate:oxidized-thioredoxin, EC 1.17.4.1
   GDP + trdrd <-> dGDP + H2O + trdox  (cytosol)
   Genes: bfr:BF2693 or bfs:BF9343_3519 or bfg:BF638R_2723 or pbq:C3V37_05905

16. dATP:pyruvate O2-phosphotransferase, EC 2.7.1.40
   Phosphoenolpyruvate + H+ + dGDP <-> Pyruvate + dGTP  (cytosol)
   Genes: bfr:BF4482

17. GTP:pyruvate 2-O-phosphotransferase, EC 2.7.1.40
   GDP + Phosphoenolpyruvate + H+ <-> Pyruvate + GTP  (cytosol)
   Genes: bfr:BF4482

18. dATP:pyruvate 2-O-phosphotransferase, EC 2.7.1.40
   Phosphoenolpyruvate + H+ + dADP <-> Pyruvate + dATP  (cytosol)
   Genes: bfr:BF4482

19. Dadp Phosphotransferase, EC 2.7.4.6
   ATP + dADP <-> ADP + dATP  (cytosol)
   Genes: bfr:BF3960

20. dGTP triphosphohydrolase, EC 3.1.5.1
   dGTP + H2O <-> Deoxyguanosine + H+ + Triphosphate  (cytosol)
   Genes: bfr:BF0323

21. 2'-Deoxyguanosine 5'-triphosphate diphosphohydrolase, EC 3.6.1.-, 3.6.1.19
   H2O + dGTP -> PPi + 2 H+ + dGMP  (cytosol)
   Genes: bfr:BF1048 or bfr:BF4588

22. 2'-Deoxyguanosine 5'-monophosphate phosphohydrolase, EC 3.1.3.5
   dGMP + H2O -> Deoxyguanosine + Phosphate  (cytosol)
   Genes: ibu:IB211_02953c or dun:FDZ78_08885 or bfr:BF0770 or bfg:BF638R_0634 or bfr:BF0565 or pdi:BDI_1439

23. Dgmp Phosphotransferase, EC 2.7.4.12, 2.7.4.8
   ATP + H+ + dGMP <-> ADP + dGDP  (cytosol)
   Genes: bfr:BF3707

24. Dgdp Phosphotransferase, EC 2.7.4.6
   ATP + dGDP <-> ADP + dGTP  (cytosol)
   Genes: bfr:BF3960

25. 2'-Deoxyadenosine 5'-diphosphate:oxidized-thioredoxin, EC 1.17.4.1
   ADP + trdrd <-> dADP + H2O + trdox  (cytosol)
   Genes: bfr:BF2693 or bfs:BF9343_3519 or bfg:BF638R_2723 or pbq:C3V37_05905

26. Atp:Damp Phosphotransferase, EC 2.7.4.11, 2.7.4.3
   ATP + H+ + dAMP <-> ADP + dADP  (cytosol)
   Genes: bfr:BF1120

27. Adp-Ribose Pyrophosphatase, EC 3.6.1.-, 3.6.1.13, 3.6.1.21
   ADPribose + H2O -> AMP + 2 H+ + ribose-5-phosphate  (cytosol)
   Genes: minf:MESINF_1747 or bfr:BF4292

28. APS:ATP adenylyltransferase, EC 2.7.7.53
   APS + ATP -> Sulfate + AppppA + H+  (cytosol)
   Genes: phn:PAEH1_10390 or mets:DK389_12320

29. ADP:ATP adenylyltransferase, EC 2.7.7.53
   ATP + ADP -> Phosphate + H+ + AppppA  (cytosol)
   Genes: phn:PAEH1_10390 or mets:DK389_12320

30. Bis(5'-Adenosyl)-Triphosphatase, EC 3.6.1.29
   ApppA + H2O -> ADP + AMP + H+  (cytosol)
   Genes: kba:A0U89_01885

31. Adenylate Cyclase, Nucleus, EC 4.6.1.1
   ATP -> cAMP + PPi + H+  (cytosol)
   Genes: oac:Oscil6304_3947 or add:HUW48_09885 or scu:SCE1572_30115 or oxy:HCG48_24790 or bof:FQV39_14950 or rga:RGR602_CH00817 or bfs:BF9343_0316 or mesw:A9K65_013865 or sulr:B649_05835 or lfs:HFV01_24045 or len:LEP3755_10520 or lep:Lepto7376_4199 or rhl:LPU83_pLPU83d0820 or lbo:LBWT_16550 or oac:Oscil6304_5106 or scn:Solca_2394 or ter:Tery_3412 or arp:NIES39_E02730

32. Adenosine 3',5'-Phosphate 5'-Nucleotidohydrolase, Nucleus, EC 3.1.4.17, 3.1.4.53
   H2O + cAMP -> AMP + H+  (cytosol)
   Genes: ccoh:SAMEA4530647_0482 or fsy:FsymDg_3445 or dfe:Dfer_0992 or tee:Tel_05955 or dth:DICTH_1556 or tah:SU86_008830

33. Guanylate Cyclase, Nucleus, EC 4.6.1.1, 4.6.1.2
   GTP -> cGMP + PPi + H+  (cytosol)
   Genes: oac:Oscil6304_3947 or add:HUW48_09885 or scu:SCE1572_30115 or oxy:HCG48_24790 or bof:FQV39_14950 or rga:RGR602_CH00817 or bfs:BF9343_0316 or mesw:A9K65_013865 or sulr:B649_05835 or lfs:HFV01_24045 or len:LEP3755_10520 or lep:Lepto7376_4199 or rhl:LPU83_pLPU83d0820 or lbo:LBWT_16550 or oac:Oscil6304_5106 or scn:Solca_2394 or ter:Tery_3412 or arp:NIES39_E02730

34. Adenylylsulfate Kinase, EC 2.7.1.25
   ATP + APS <-> 3-phosphoadenylylsulfate + ADP + H+  (cytosol)
   Genes: bfs:BF9343_1594 or aol:S58_11700 or fer:FNB15_04195 or bbt:BBta_6984 or alus:STSP2_00020 or taz:TREAZ_1731

35. Sulfate Adenylyltransferase, EC 2.7.7.4
   PPi + APS -> ATP + Sulfate  (cytosol)
   Genes: aol:S58_11700 or fte:Fluta_3921 or bfr:BF1668 or fer:FNB15_04195 or bbt:BBta_6984 or bfr:BF1669 or alus:STSP2_00020 or thap:FNC98_04310 or taz:TREAZ_1731

36. Diphosphate 5-Phospho-Alpha-D-Ribosyltransferase, EC 2.4.2.22, 2.4.2.7, 2.4.2.8
   Guanine + PRPP -> PPi + H+ + GMP  (cytosol)
   Genes: bfr:BF0099 or bfr:BF1119 or bfr:BF1692 or paeu:BN889_05176

37. Guanylate Kinase, EC 2.7.4.8
   ATP + H+ + GMP <-> ADP + GDP  (cytosol)
   Genes: bfr:BF3707

38. 1-(5'-Phosphoribosyl)-5-Amino-4-Imidazolecarboxamide:Pyrophosphate Phosphoribosyltransferase, EC 2.4.2.7
   5-Amino-4-imidazolecarboxyamide + PRPP -> AICAR + PPi + H+  (cytosol)
   Genes: bfr:BF0099

39. 6-N-(1,2-Dicarboxyethyl)Amp Amp-Lyase, EC 4.3.2.2
   SAICAR <-> Fumarate + AICAR  (cytosol)
   Genes: bfr:BF4018

40. 6-N-(1,2-dicarboxyethyl)AMP AMP-lyase, EC 4.3.2.2
   Adenylosuccinate <-> AMP + Fumarate  (cytosol)
   Genes: bfr:BF4018

41. 10-Formyltetrahydrofolate:5'-phosphoribosyl-5-amino-4-, EC 2.1.2.3
   10-Formyltetrahydrofolate + AICAR <-> FAICAR + Tetrahydrofolate  (cytosol)
   Genes: bfr:BF4101 or bfs:BF9343_2604

42. Phosphoribosylglycinamide Formyltransferase, EC 2.1.2.2
   10-Formyltetrahydrofolate + GAR <-> H+ + Tetrahydrofolate + N-Formyl-GAR  (cytosol)
   Genes: bfs:BF9343_2139 or bfs:BF9343_0178

43. Phosphoribosylformylglycinamidine Synthase, EC 6.3.5.3
   H2O + ATP + L-Glutamine + N-Formyl-GAR -> ADP + Phosphate + L-Glutamate + H+ + 5'-Phosphoribosylformylglycinamidine  (cytosol)
   Genes: bfs:BF9343_3068

44. Phosphoribosylformylglycinamidine Cyclo-Ligase, EC 6.3.3.1
   5'-Phosphoribosylformylglycinamidine + ATP <-> AIR + ADP + Phosphate + H+  (cytosol)
   Genes: bfb:VU15_03865

45. IMP 1,2-hydrolase (decyclizing), EC 2.1.2.3, 3.5.4.10
   FAICAR -> H2O + IMP  (cytosol)
   Genes: bfr:BF4101 or bfs:BF9343_2604

46. ADENYLOSUCCINATE-SYNTHASE-RXN, EC 6.3.4.4
   L-Aspartate + GTP + IMP -> Adenylosuccinate + Phosphate + GDP + 2 H+  (cytosol)
   Genes: bfr:BF3421

47. IMP dehydrogenase, EC 1.1.1.205
   H2O + NAD + IMP <-> NADH + H+ + XMP  (cytosol)
   Genes: acre:ACRYA_0813 or bfr:BF3536 or bfr:BF4075

48. Xanthosine 5'-Phosphate Phosphohydrolase, EC 3.1.3.5
   XMP + H2O -> Xanthosine + Phosphate  (cytosol)
   Genes: ibu:IB211_02953c or dun:FDZ78_08885 or bfr:BF0770 or bfg:BF638R_0634 or bfr:BF0565 or pdi:BDI_1439

49. Gmp Synthetase, EC 6.3.4.1, 6.3.5.2
   ATP + NH3 + XMP -> PPi + AMP + 3 H+ + GMP  (cytosol)
   Genes: bfr:BF0969

50. GMP synthase, EC 6.3.5.2
   H2O + ATP + L-Glutamine + XMP -> PPi + AMP + L-Glutamate + 3 H+ + GMP  (cytosol)
   Genes: bfr:BF0969

51. Guanine Deaminase, EC 3.5.4.3
   H2O + H+ + Guanine -> XAN + NH3  (cytosol)
   Genes: bfs:BF9343_1564

52. Xmp:Pyrophosphate Phosphoribosyltransferase, EC 2.4.2.22, 2.4.2.8
   PRPP + XAN -> PPi + H+ + XMP  (cytosol)
   Genes: bfr:BF1119 or bfr:BF1692 or paeu:BN889_05176

53. Hypoxanthine Phosphoribosyltransferase, EC 2.4.2.8
   HYXN + PRPP -> PPi + H+ + IMP  (cytosol)
   Genes: bfr:BF1119 or paeu:BN889_05176

54. Glutamine Ribosylpyrophosphate 5-Phosphate Amidotransferase, EC 2.4.2.14
   H2O + L-Glutamine + PRPP -> 5-Phosphoribosylamine + PPi + L-Glutamate + H+  (cytosol)
   Genes: bfs:BF9343_1224 or bfs:BF9343_2577

55. Phosphoribosylglycinamide Synthetase, EC 6.3.4.13
   ATP + Glycine + 5-Phosphoribosylamine -> ADP + Phosphate + H+ + GAR  (cytosol)
   Genes: bfr:BF0084

56. 2',3'-Cyclic GMP 3'-nucleotidohydrolase, EC 3.1.4.16
   2',3'-Cyclic GMP + H2O <-> Gp + H+  (cytosol)
   Genes: bfr:BF1808 or ova:OBV_40530

57. 3'-nucleotidase (GMP), EC 3.1.3.6
   H2O + Gp -> Phosphate + Guanosine  (cytosol)
   Genes: bfr:BF1808 or ova:OBV_40530

58. 2',3'-Cyclic AMP 3'-nucleotidohydrolase, EC 3.1.4.16
   2',3'-Cyclic AMP + H2O <-> 3'-AMP + H+  (cytosol)
   Genes: bfr:BF1808 or ova:OBV_40530

59. 3'-Adenosine monophosphate phosphohydrolase, EC 3.1.3.6
   H2O + 3'-AMP -> Phosphate + Adenosine  (cytosol)
   Genes: bfr:BF1808 or ova:OBV_40530

60. 3.6.4.9-RXN, EC 3.6.1.15, 3.6.1.3, 3.6.1.5
   H2O + ATP -> ADP + Phosphate + H+  (cytosol)
   Genes: cohn:KCTCHS21_32780 or saf:SULAZ_1426 or ego:BBD34_01500 or sun:SUN_0789 or amt:Amet_1094 or cia:BEN51_12455 or bfr:BF2032

61. XTP pyrophosphohydrolase, EC 3.6.1.-, 3.6.1.19, 3.6.1.66
   XTP + H2O -> PPi + 2 H+ + XMP  (cytosol)
   Genes: bfr:BF1048 or bfr:BF4588

62. GTP diphosphohydrolase (diphosphate-forming), EC 3.6.1.19, 3.6.1.8
   H2O + GTP -> PPi + 2 H+ + GMP  (cytosol)
   Genes: bfr:BF1048 or bfr:BF4588

63. Phosphoribosylaminoimidazole-Succinocarboxamide Synthetase, EC 6.3.2.6
   5'-Phosphoribosyl-4-carboxy-5-aminoimidazole + ATP + L-Aspartate -> ADP + Phosphate + 2 H+ + SAICAR  (cytosol)
   Genes: bfr:BF0918

64. Deoxyguanosine:orthophosphate ribosyltransferase, EC 2.4.2.1, 2.4.2.4
   Guanine + deoxyribose-1-phosphate -> Phosphate + Deoxyguanosine  (cytosol)
   Genes: bfr:BF3453

65. Deoxyinosine:orthophosphate ribosyltransferase, EC 2.4.2.1, 2.4.2.4
   HYXN + deoxyribose-1-phosphate -> Deoxyinosine + Phosphate  (cytosol)
   Genes: bfr:BF3453

66. ATP:IDP phosphotransferase, EC 2.7.4.6
   ATP + IDP <-> ADP + ITP  (cytosol)
   Genes: bfr:BF3960

67. Inosine 5'-triphosphate pyrophosphohydrolase, EC 3.6.1.-, 3.6.1.19, 3.6.1.8
   H2O + ITP -> PPi + 2 H+ + IMP  (cytosol)
   Genes: bfr:BF1048 or bfr:BF4588

68. ATP:ADP phosphatransferase
   ->
   Genes: bfr:BF3960 Closed in the default model.

69. Gdp Phosphotransferase, EC 2.7.4.6
   ATP + GDP <-> ADP + GTP  (cytosol)
   Genes: bfr:BF3960

70. Atp:Didp Phosphotransferase, EC 2.7.4.6
   dIDP + ATP <-> dITP + ADP  (cytosol)
   Genes: bfr:BF3960

71. 2'-Deoxyinosine-5'-triphosphate pyrophosphohydrolase, EC 3.6.1.-, 3.6.1.19
   dITP + H2O -> dIMP + PPi + 2 H+  (cytosol)
   Genes: bfr:BF1048 or bfr:BF4588

72. Adenylokinase, EC 2.7.4.3
   ATP + AMP + H+ <-> 2 ADP  (cytosol)
   Genes: bfr:BF1120

73. 5-carboxyamino-1-(5-phospho-D-ribosyl)imidazole carboxymutase, EC 5.4.99.18
   5'-Phosphoribosyl-4-carboxy-5-aminoimidazole -> 5-phosphoribosyl-5-carboxyaminoimidazole + H+  (cytosol)
   Genes: bfr:BF4364

Subsystem: Purine metabolism